iNS937 (AdrianoSilva19/Lipid_GEM): Glycine, serine and threonine metabolism
Organism: an organism or community that the file does not name
28 reactions and 27 genes.

- L-Alanine + Glyoxylate -> Glycine + Pyruvate in the mitochondrion. alanine---glyoxylate aminotransferase, encoded by NSV4U001947.m.17558 or NSV4U007648.m.25882.
- Glycine + H2O + 5,10-Methylenetetrahydrofolate <-> L-Serine + 5,6,7,8-Tetrahydrofolate in the mitochondrion. glycine hydroxymethyltransferase, encoded by NSV4U003831.m.20597 or evm.model.NODE_11837_length_92417_cov_28.714565.3 or evm.model.NODE_21776_length_102605_cov_24.467833.18.
- Glycine + Lipoylprotein -> S-Aminomethyldihydrolipoylprotein + CO2 in the mitochondrion. glycine dehydrogenase (decarboxylating) (EC 1.4.4.2), encoded by NSV4U000378.m.14618 and evm.model.NODE_25774_length_6797_cov_47.305721.1.
- ATP + Glycine + tRNA(Gly) -> AMP + Glycyl-tRNA(Gly) + H+ + Diphosphate in the mitochondrion. glycine---tRNA ligase, mitochondria (EC 6.1.1.14), encoded by evm.model.NODE_3936_length_12919_cov_35.561268.2.
- L-Alanine + Glyoxylate -> Glycine + Pyruvate in the peroxisome. alanine---glyoxylate aminotransferase, glyoxysome, encoded by NSV4U001947.m.17558 or NSV4U007648.m.25882.
- Acetyl-CoA + Glycine <-> L-2-Amino-3-oxobutanoic acid + CoA + H+ in the peroxisome. Acetyl-CoA:glycine C-acetyltransferase (EC 2.3.1.29, 2.3.1.37), encoded by evm.model.NODE_5275_length_4650_cov_27.549677.1.
- L-2-Amino-3-oxobutanoic acid + H+ -> Aminoacetone + CO2 in the peroxisome. L-2-amino-3-oxobutanoate decarboxylation (spontaneous) (EC 1.1.1.381), no gene assigned.
- Dihydrolipolprotein + NAD+ -> H+ + Lipoylprotein + NADH in the mitochondrion. dihydrolipoyl dehydrogenase, encoded by evm.model.NODE_16842_length_36323_cov_29.804449.13.
- H+ + Hydroxypyruvate + NADH -> (R)-Glycerate + NAD+ in the mitochondrion. glycerate dehydrogenase, mitochondrial (EC 4.2.1.30), encoded by NSV4U004121.m.21028.
- (R)-Glycerate + NADP+ <-> H+ + Hydroxypyruvate + NADPH in the cytoplasm. D-Glycerate:NADP+ 2-oxidoreductase, encoded by NSV4U004121.m.21028.
- Pyruvate + L-Serine <-> L-Alanine + Hydroxypyruvate in the cytoplasm. serine---pyruvate transaminase, no gene assigned.
- L-Glutamate + Glyoxylate -> 2-Oxoglutarate + Glycine in the mitochondrion. glycine transaminase (EC 2.6.1.4, 2.6.1.44), encoded by evm.model.NODE_11475_length_219056_cov_29.175604.10.
- ATP + Glycine + tRNA(Gly) -> AMP + Glycyl-tRNA(Gly) + Diphosphate in the cytoplasm. glycine---tRNA ligase, encoded by evm.model.NODE_3936_length_12919_cov_35.561268.2.
- 2-Phosphoglycolate + H2O -> Glycolate + Phosphate in the H. Phosphoglycolate phosphatase, chloroplast (EC 3.1.3.18), encoded by evm.model.NODE_965_length_19984_cov_39.022667.4.
- 3-Phospho-D-glycerate + NAD+ -> 3-Phosphohydroxypyruvate + H+ + NADH in the H. phosphoglycerate dehydrogenase (EC 1.1.1.95), encoded by evm.model.NODE_7282_length_48863_cov_35.137630.5.
- 3-Phosphohydroxypyruvate + L-Glutamate -> 2-Oxoglutarate + O-Phospho-L-serine in the H. phosphoserine aminotransferase (EC 2.6.1.52), encoded by evm.model.NODE_7282_length_48863_cov_35.137630.5.
- 2-Oxoglutarate + L-Aspartate <-> L-Glutamate + Oxaloacetate in the H. aspartate aminotransferase, chloroplast (EC 2.6.1.1), encoded by NSV4U004634.m.21771.
- H2O + O-Phospho-L-serine -> Phosphate + L-Serine in the H. phosphoserine phosphatase (EC 3.1.3.3), encoded by NSV4U007323.m.25471.
- ATP + L-Serine + tRNA(Ser) -> AMP + Diphosphate + L-Seryl-tRNA(Ser) in the cytoplasm. serine---tRNA ligase, encoded by evm.model.NODE_1707_length_42609_cov_28.435213.13.
- L-Threonine <-> Acetaldehyde + Glycine in the H. threonine aldolase (EC 4.1.2.48, 4.1.2.5), encoded by NSV4U004020.m.20872.
- Ammonium + Pyruvate -> L-Serine in the H. threonine ammonia-lyase (serine) (EC 4.3.1.15, 4.3.1.17, 4.3.1.19), encoded by NSV4U002958.m.19227.
- ATP + L-Threonine + tRNA(Thr) -> AMP + Diphosphate + L-Threonyl-tRNA(Thr) in the cytoplasm. threonine---tRNA ligase, encoded by evm.model.NODE_11607_length_184900_cov_29.551151.32 or evm.model.NODE_674_length_7480_cov_30.986631.3.
- ATP + L-Threonine + tRNA(Thr) -> AMP + H+ + Diphosphate + L-Threonyl-tRNA(Thr) in the mitochondrion. threonine---tRNA ligase, mitochondria, encoded by evm.model.NODE_11607_length_184900_cov_29.551151.32.
- L-Aspartate + ATP -> 4-Phospho-L-aspartate + ADP in the H. aspartate kinase (EC 2.7.2.4), encoded by NSV4U002734.m.18856 or evm.model.NODE_14507_length_122425_cov_25.969965.30.
- 4-Phospho-L-aspartate + H+ + NADPH -> L-Aspartate 4-semialdehyde + NADP+ + Phosphate in the H. aspartate-semialdehyde dehydrogenase (EC 1.2.1.11), encoded by NSV4U006265.m.24080.
- L-Aspartate 4-semialdehyde + H+ + NADPH -> L-Homoserine + NADP+ in the H. homoserine dehydrogenase (EC 1.1.1.3), encoded by evm.model.NODE_14507_length_122425_cov_25.969965.30 or evm.model.NODE_2458_length_54106_cov_37.881863.2.
- ATP + L-Homoserine -> ADP + H+ + O-Phospho-L-homoserine in the H. homoserine kinase (EC 2.7.1.39), encoded by NSV4U003767.m.20479.
- Dihydrolipoamide + NAD+ <-> H+ + Lipoamide + NADH in the H. dihydrolipoamide dehydrogenase (E3), chloroplast (EC 1.8.1, 1.8.1.4), encoded by evm.model.NODE_5111_length_67305_cov_25.220356.2.

Genes: NSV4U001947.m.17558, NSV4U007648.m.25882, NSV4U004634.m.21771, evm.model.NODE_16842_length_36323_cov_29.804449.13, NSV4U003831.m.20597, evm.model.NODE_11837_length_92417_cov_28.714565.3, evm.model.NODE_21776_length_102605_cov_24.467833.18, evm.model.NODE_5275_length_4650_cov_27.549677.1, NSV4U004121.m.21028, NSV4U000378.m.14618, evm.model.NODE_25774_length_6797_cov_47.305721.1, evm.model.NODE_11475_length_219056_cov_29.175604.10, evm.model.NODE_3936_length_12919_cov_35.561268.2, NSV4U003767.m.20479, evm.model.NODE_965_length_19984_cov_39.022667.4, evm.model.NODE_7282_length_48863_cov_35.137630.5, NSV4U007323.m.25471, evm.model.NODE_1707_length_42609_cov_28.435213.13, NSV4U004020.m.20872, NSV4U002958.m.19227, evm.model.NODE_11607_length_184900_cov_29.551151.32, evm.model.NODE_674_length_7480_cov_30.986631.3, NSV4U006265.m.24080, NSV4U002734.m.18856, evm.model.NODE_14507_length_122425_cov_25.969965.30, evm.model.NODE_2458_length_54106_cov_37.881863.2, evm.model.NODE_5111_length_67305_cov_25.220356.2